BiGGr 1038927_40: Purine metabolism
Organism: Escherichia coli O104:H4 (genome 1038927.40)
3 reactions and 2 genes.
The model file names no subsystems; reactions are grouped by the subsystem or pathway that their identifiers have in BiGG, VMH, KEGG or MetaCyc, so a group may be only a fragment of its pathway.

reaction | equation | compartment | EC | gene rule | PMID
guanylate cyclase | GTP(4-) → 3',5'-cyclic GMP(1-) + diphosphate(3-) | cytosol | 4.6.1.1, 4.6.1.2 | - | -
guanosine-5'-triphosphate,3'-diphosphate diphosphatase | guanosine 3'-diphosphate 5'-triphosphate(7-) + H2O → hydron + phosphate + guanosine 3',5'-bis(diphosphate)(6-) | cytosol | 3.6.1.11, 3.6.1.40 | IBJIGOLK_03149 | -
guanine deaminase | guanine + H2O + hydron → ammonium + 7H-xanthine | cytosol | 3.5.4.3 | IBJIGOLK_02070 | -

Genes: IBJIGOLK_02070, IBJIGOLK_03149